iCbes, Genome-scale metabolic model of Cladicellulosiruptor bescii (zhanglab/GEM-iCbes): "Glycerophospholipid metabolism"
Organism: an organism or community that the file does not name
5 reactions and 3 genes.

1. sn-Glycero-3-phosphocholine glycerophosphohydrolase (R01030), EC 3.1.4.2, 3.1.4.46
   H2O + sn-Glycero-3-phosphocholine <-> H+ + sn-Glycerol 3-phosphate + Choline  (cytosol)
   Genes: Athe_2203

2. sn-Glycerol-3-phosphate:NAD+ 2-oxidoreductase (R00842), EC 1.1.1.8, 1.1.1.94
   NAD+ + sn-Glycerol 3-phosphate <-> NADH + H+ + Glycerone phosphate  (cytosol)
   Genes: Athe_0930

3. sn-glycerol-1-phosphate:NAD 2-oxidoreductase (R05679), EC 1.1.1.261
   NADH + H+ + Glycerone phosphate -> NAD+ + sn-Glycerol 1-phosphate  (cytosol)
   Genes: Athe_0802

4. sn-glycerol-1-phosphate:NADP 2-oxidoreductase (R05680), EC 1.1.1.261
   NADPH + H+ + Glycerone phosphate -> NADP+ + sn-Glycerol 1-phosphate  (cytosol)
   Genes: Athe_0802

5. sn-Glycero-3-phosphoethanolamine glycerophosphohydrolase (R01470), EC 3.1.4.2, 3.1.4.46
   H2O + sn-Glycero-3-phosphoethanolamine <-> H+ + sn-Glycerol 3-phosphate + Ethanolamine  (cytosol)
   Genes: Athe_2203

Genes: Athe_0930, Athe_2203, Athe_0802